GCA_000024265.1 (dienerlab/2026_strain_course): p-cymene degradation to p-cumate
Organism: an organism or community that the file does not name
5 reactions and 2 genes.

- H2O + NAD + Benzaldehyde <-> 2 H+ + NADH + Benzoate in the cytosol. Benzaldehyde:NAD+ oxidoreductase (EC 1.2.1.29), encoded by CP001726_1_1834 or CP001726_1_2473.
- H2O + NAD + Gentisate aldehyde <-> 2 H+ + NADH + Gentisate in the cytosol. Gentisate aldehyde:NAD+ oxidoreductase (EC 1.2.1.29), encoded by CP001726_1_1834.
- H2O + NAD + 4-Hydroxyphenylacetaldehyde <-> 2 H+ + NADH + 4-Hydroxyphenylacetate in the cytosol. 4-Hydroxyphenylacetaldehyde:NAD+ oxidoreductase (EC 1.2.1.29), encoded by CP001726_1_1834.
- H2O + NAD + Protocatechuatealdehyde <-> 2 H+ + NADH + Homoprotocatechuate in the cytosol. 3,4-Dihydroxyphenylacetaldehyde:NAD+ oxidoreductase (EC 1.2.1.3), encoded by CP001726_1_1834 or CP001726_1_2473.
- H2O + NAD + Cuminaldehyde <-> 2 H+ + NADH + p-Cumate in the cytosol. p-cumic aldehyde:NAD+ oxidoreductase (EC 1.2.1.29), encoded by CP001726_1_1834.